# Protein export - Rhodococcus sp. DMU1
KEGG pathway rhdm03060
Organism: Rhodococcus sp. DMU1 (Prokaryotes > Bacteria > Actinomycetota > Rhodococcus)
Genes are placed on KEGG's reference pathway by orthology. The organism may not use every step.
Only part of this genome's gene assignments is listed here.
Class: Genetic Information Processing > Folding, sorting and degradation

[Genes]
  ffs (HFP48_02050): signal recognition particle 4.5S RNA [K01983]
  secE (HFP48_19535): preprotein translocase subunit SecE [K03073]
  secF (HFP48_13065): preprotein translocase subunit SecF [K03074]
  secG (HFP48_13670): preprotein translocase subunit SecG [K03075]
  secY (HFP48_18695): preprotein translocase subunit SecY [K03076]
  ffh (HFP48_11915): signal recognition particle subunit SRP54 [K03106; EC 3.6.5.4]
  ftsY (HFP48_11895): fused signal recognition particle receptor [K03110]
  tatA (HFP48_10495): sec-independent protein translocase protein TatA [K03116]
  tatA (HFP48_14285): sec-independent protein translocase protein TatA [K03116]
  tatB (HFP48_09155): sec-independent protein translocase protein TatB [K03117]
  tatC (HFP48_14290): sec-independent protein translocase protein TatC [K03118]
  yajC (HFP48_13055): preprotein translocase subunit YajC [K03210]
  yidC (HFP48_28015): YidC/Oxa1 family membrane protein insertase [K03217]
